Cysteine Metabolism in Bacillus subtilis subsp. subtilis str. 168
Subsystem of Mergem of Model Exported from COBRA Toolbox translated to bigg (mergem v1.1.0) (felipeg210303/Bacillus_GEMs_Paper), a genome-scale metabolic model of Bacillus subtilis subsp. subtilis str. 168. It holds 4 reactions and 8 genes.
The model file names no subsystems; reactions are grouped by the subsystem or pathway that their identifiers have in BiGG, VMH, KEGG or MetaCyc, so a group may be only a fragment of its pathway.

1. Adenylylsulfate kinase (EC 2.7.1.25) (ADSK)
   Adenylyl sulfate|Adenosine 5'-phosphosulfate|APS|5'-Adenylyl sulfate|adenylylsulfate|adenylyl sulfate|Adenosine5-phosphosulfate|aps + ATP|Adenosine 5'-triphosphate|atp → ADP|Adenosine 5'-diphosphate|adp + 3'-Phosphoadenylyl sulfate|3'-Phosphoadenosine 5'-phosphosulfate|3'-Phospho-5'-adenylyl sulfate|PAPS|3-Phosphoadenylylsulfate|3-phospho-adenylylsulfate|3-phosphoadenylyl sulfate  (unknown or cytosol or extracellular)
   Genes: yisZ [BSU10910] or cysC [BSU15600]

2. L-cysteate:2-oxoglutarateaminotransferase (AATC), EC 2.6.1.1
   L-Cysteate|L-Cysteic acid|3-Sulfoalanine|2-Amino-3-sulfopropionic acid + 2-Oxoglutarate|Oxoglutaric acid|2-Ketoglutaric acid|alpha-Ketoglutaric acid|2-oxoglutarate ⇌ 3-Sulfopyruvate + L-Glutamate|L-Glutamic acid|L-Glutaminic acid|L-glutamate|GLU|Glutamate|l-glutamate|Glutaminic acid|2-Aminoglutaric acid|glutamate|DL-Glutamate|DL-Glutaminic acid  (unknown or cytosol or extracellular)
   Genes: yhdR [BSU09570] or aspB [BSU22370]

3. Sulfite reductase [NADPh] hemoprotein beta-component (EC 1.8.1.2);Sulfite reductase [NADPh] flavoprotein alpha-component (EC 1.8.1.2)(BSU33440) (R_SULR)
   4 H+|h+ + Sulfite|Hydrogen sulfite|HSO3-|Sulfite (HSO3)-|Bisulfite|sulfite|H2SO3 + 3 NADPH|TPNH|Nicotinamide adenine dinucleotide phosphate - reduced|Nicotinamideadeninedinucleotidephosphate-reduced|nadph → 3 H2O|Water|HO-|OH-|h2o + Hydrogen sulfide|Hydrogen-sulfide|H2S|Hydrogensulfide|Sulfide|h2s|Thioether + 3 NADP+|NADP|Nicotinamide adenine dinucleotide phosphate|beta-Nicotinamide adenine dinucleotide phosphate|TPN|Triphosphopyridine nucleotide|Nicotinamide adenine dinucleotide phosphate -|Nicotinamideadeninedinucleotidephosphate|nadp  (unknown or cytosol or extracellular)
   Genes: cysI [BSU33430] and cysJ [BSU33440]

4. Cysteine synthase (EC 2.5.1.47) (CYSS_2), EC 2.5.1.65
   O-Acetyl-L-serine|O3-Acetyl-L-serine|O-acetyl-L-serine|o-acetyl-l-serine + Hydrogen sulfide|Hydrogen-sulfide|H2S|Hydrogensulfide|Sulfide|h2s|Thioether → Acetate|Acetic acid|Ethanoic acid|Glacial acetic acid|acetate|ACET + L-Cysteine|L-2-Amino-3-mercaptopropionic acid|L-cysteine|l-cysteine + H+|h+  (unknown or cytosol or extracellular)
   Genes: ytkP [BSU29970] or cysK [BSU00730]

Genes: yisZ, cysC, cysI, cysJ, ytkP, cysK, yhdR, aspB